Pathway: Metabolic pathways - Roseovarius rhodophyticola (part 2 of 4)
KEGG pathway rrl01100
Organism: Roseovarius rhodophyticola (Prokaryotes > Bacteria > Alphaproteobacteria > Roseovarius)
Derived from the reference map by orthology, which does not show that the pathway is active here.
Only part of this genome's gene assignments is listed here.

De novo purine biosynthesis, PRPP + glutamine => IMP (module M00048, partly present)
8) 1-(5-Phospho-D-ribosyl)-5-amino-4-imidazolecarboxylate <=> 1-(5'-Phosphoribosyl)-5-amino-4-(N-succinocarboxamide)-imidazole. ATP + 1-(5-Phospho-D-ribosyl)-5-amino-4-imidazolecarboxylate + L-Aspartate <=> ADP + Orthophosphate + 1-(5'-Phosphoribosyl)-5-amino-4-(N-succinocarboxamide)-imidazole (R04591, EC 6.3.2.6). Catalysed by phosphoribosylaminoimidazole-succinocarboxamide synthase: purC (RZS32_017170).
9) 1-(5'-Phosphoribosyl)-5-amino-4-(N-succinocarboxamide)-imidazole <=> 1-(5'-Phosphoribosyl)-5-amino-4-imidazolecarboxamide. 1-(5'-Phosphoribosyl)-5-amino-4-(N-succinocarboxamide)-imidazole <=> Fumarate + 1-(5'-Phosphoribosyl)-5-amino-4-imidazolecarboxamide (R04559, EC 4.3.2.2). Catalysed by adenylosuccinate lyase: purB.
10) 1-(5'-Phosphoribosyl)-5-amino-4-imidazolecarboxamide <=> 1-(5'-Phosphoribosyl)-5-formamido-4-imidazolecarboxamide. 10-Formyltetrahydrofolate + 1-(5'-Phosphoribosyl)-5-amino-4-imidazolecarboxamide <=> Tetrahydrofolate + 1-(5'-Phosphoribosyl)-5-formamido-4-imidazolecarboxamide (R04560, EC 2.1.2.3). Catalysed by phosphoribosylaminoimidazolecarboxamide formyltransferase / IMP cyclohydrolase: purH (RZS32_007250).
11) 1-(5'-Phosphoribosyl)-5-formamido-4-imidazolecarboxamide <=> IMP. IMP + H2O <=> 1-(5'-Phosphoribosyl)-5-formamido-4-imidazolecarboxamide (R01127, EC 3.5.4.10). Catalysed by phosphoribosylaminoimidazolecarboxamide formyltransferase / IMP cyclohydrolase: purH.

Pentose phosphate pathway (Pentose phosphate cycle) (module M00004, partly present)
1) beta-D-Glucose 6-phosphate <=> D-Glucono-1,5-lactone 6-phosphate. beta-D-Glucose 6-phosphate + NADP+ <=> D-Glucono-1,5-lactone 6-phosphate + NADPH + H+ (R02736, EC 1.1.1.363, 1.1.1.49). Catalysed by glucose-6-phosphate 1-dehydrogenase: zwf (RZS32_015485). Alternatively: beta-D-Glucose 6-phosphate + NAD+ <=> D-Glucono-1,5-lactone 6-phosphate + NADH + H+ (R10907, EC 1.1.1.363). Catalysed by glucose-6-phosphate 1-dehydrogenase: zwf.
2) D-Glucono-1,5-lactone 6-phosphate <=> 6-Phospho-D-gluconate. Reaction R02035.
3) 6-Phospho-D-gluconate <=> D-Ribulose 5-phosphate. 6-Phospho-D-gluconate + NADP+ <=> D-Ribulose 5-phosphate + CO2 + NADPH + H+ (R01528, EC 1.1.1.44). Catalysed by 6-phosphogluconate dehydrogenase: gndA (RZS32_004145). Alternatively: 6-Phospho-D-gluconate + NAD+ <=> D-Ribulose 5-phosphate + CO2 + NADH + H+ (R10221, EC 1.1.1.343). Catalysed by 6-phosphogluconate dehydrogenase: gndA.
4) D-Ribulose 5-phosphate <=> D-Xylulose 5-phosphate (R01529, EC 5.1.3.1). Catalysed by ribulose-phosphate 3-epimerase: rpe (RZS32_004720).
5) From the product of step 3: D-Ribulose 5-phosphate <=> D-Ribose 5-phosphate. D-Ribose 5-phosphate <=> D-Ribulose 5-phosphate (R01056, EC 5.3.1.6). Catalysed by ribose 5-phosphate isomerase A: rpiA (RZS32_007175).
6) D-Ribose 5-phosphate + D-Xylulose 5-phosphate <=> Sedoheptulose 7-phosphate + D-Glyceraldehyde 3-phosphate. Sedoheptulose 7-phosphate + D-Glyceraldehyde 3-phosphate <=> D-Ribose 5-phosphate + D-Xylulose 5-phosphate (R01641, EC 2.2.1.1). Catalysed by transketolase: tkt (RZS32_017315).
7) Sedoheptulose 7-phosphate + D-Glyceraldehyde 3-phosphate <=> D-Erythrose 4-phosphate + D-Fructose 6-phosphate. Reaction R08575.
8) D-Erythrose 4-phosphate + D-Xylulose 5-phosphate <=> D-Fructose 6-phosphate + D-Glyceraldehyde 3-phosphate. D-Fructose 6-phosphate + D-Glyceraldehyde 3-phosphate <=> D-Erythrose 4-phosphate + D-Xylulose 5-phosphate (R01067, EC 2.2.1.1). Catalysed by transketolase: tkt.
9) D-Fructose 6-phosphate <=> alpha-D-Glucose 6-phosphate. alpha-D-Glucose 6-phosphate <=> D-Fructose 6-phosphate (R13199, EC 5.3.1.9). Catalysed by glucose-6-phosphate isomerase: pgi (RZS32_015495).
10) alpha-D-Glucose 6-phosphate <=> beta-D-Glucose 6-phosphate (R02739, EC 5.3.1.9). Catalysed by glucose-6-phosphate isomerase: pgi.

Reductive citrate cycle (Arnon-Buchanan cycle) (module M00173, partly present)
1) Acetyl-CoA <=> Pyruvate. 2 Reduced ferredoxin + Acetyl-CoA + CO2 + 2 H+ <=> 2 Oxidized ferredoxin + Pyruvate + CoA (R01196, EC 1.2.7.1). Catalysed by pyruvate ferredoxin oxidoreductase alpha subunit: RZS32_002800; pyruvate ferredoxin oxidoreductase beta subunit: RZS32_002790.
2) Pyruvate <=> Phosphoenolpyruvate. Reaction R00206 (ppdK), as in step 2 of module M00169.
3) Phosphoenolpyruvate <=> Oxaloacetate. Reaction R00345.
* Alternative to steps 2-3: Pyruvate <=> Oxaloacetate. ATP + Pyruvate + HCO3- <=> ADP + Orthophosphate + Oxaloacetate (R00344, EC 6.4.1.1). Catalysed by pyruvate carboxylase: pyc (RZS32_002910).
4) Oxaloacetate <=> (S)-Malate. Reaction R00342 (mdh), as in step 10 of module M00009.
5) (S)-Malate <=> Fumarate. Reaction R01082 (fumC), as in step 9 of module M00009.
6) Fumarate <=> Succinate. Reaction R02164 (sdhA, sdhC, sdhD), as in step 8 of module M00009.
7) Succinate <=> Succinyl-CoA. Reaction R00405 (sucC), as in step 7 of module M00009.
8) Succinyl-CoA <=> 2-Oxoglutarate. Reaction R01197.
9) 2-Oxoglutarate <=> Isocitrate. Reaction R00267 (RZS32_011455), as in step 3 of module M00010.
10) Isocitrate <=> cis-Aconitate. Reaction R01900 (acnA), as in step 2 of module M00010.
11) cis-Aconitate <=> Citrate. Reaction R01325 (acnA), as in step 2 of module M00010.
12) Citrate <=> (3S)-Citryl-CoA. Reaction R01322.
13) (3S)-Citryl-CoA <=> Oxaloacetate + Acetyl-CoA. Reaction R00354.

Reductive pentose phosphate cycle (Calvin cycle) (module M00165, partly present)
1) CO2 + D-Ribulose 1,5-bisphosphate <=> 3-Phospho-D-glycerate. Reaction R00024.
2) 3-Phospho-D-glycerate <=> 3-Phospho-D-glyceroyl phosphate. Reaction R01512 (RZS32_014450), as in step 3 of module M00002.
3) 3-Phospho-D-glyceroyl phosphate <=> D-Glyceraldehyde 3-phosphate. Reaction R01061 (gap), as in step 2 of module M00002.
4) D-Glyceraldehyde 3-phosphate <=> Glycerone phosphate. Reaction R01015 (tpiA), as in step 1 of module M00002.
5) D-Glyceraldehyde 3-phosphate + Glycerone phosphate <=> D-Fructose 1,6-bisphosphate. Reaction R01068.
6) D-Fructose 1,6-bisphosphate <=> D-Fructose 6-phosphate. D-Fructose 1,6-bisphosphate + H2O <=> D-Fructose 6-phosphate + Orthophosphate (R00762, EC 3.1.3.11). Catalysed by fructose-1,6-bisphosphatase II / sedoheptulose-1,7-bisphosphatase: glpX (RZS32_012915).
7) D-Fructose 6-phosphate + D-Glyceraldehyde 3-phosphate <=> D-Erythrose 4-phosphate + D-Xylulose 5-phosphate. Reaction R01067 (tkt), as in step 8 of module M00004.
8) D-Erythrose 4-phosphate + Glycerone phosphate <=> Sedoheptulose 1,7-bisphosphate. Reaction R01829.
9) From the product of step 7: D-Erythrose 4-phosphate + D-Fructose 6-phosphate <=> Sedoheptulose 7-phosphate + D-Glyceraldehyde 3-phosphate. Reaction R08575.
10) From the product of step 8: Sedoheptulose 1,7-bisphosphate <=> Sedoheptulose 7-phosphate. Sedoheptulose 1,7-bisphosphate + H2O <=> Sedoheptulose 7-phosphate + Orthophosphate (R01845, EC 3.1.3.11, 3.1.3.37). Catalysed by fructose-1,6-bisphosphatase II / sedoheptulose-1,7-bisphosphatase: glpX.
11) Sedoheptulose 7-phosphate + D-Glyceraldehyde 3-phosphate <=> D-Ribose 5-phosphate + D-Xylulose 5-phosphate. Reaction R01641 (tkt), as in step 6 of module M00004.
12) D-Ribose 5-phosphate <=> D-Ribulose 5-phosphate. Reaction R01056 (rpiA), as in step 5 of module M00004.
13) From the product of step 11: D-Xylulose 5-phosphate <=> D-Ribulose 5-phosphate. Reaction R01529 (rpe), as in step 4 of module M00004.
14) D-Ribulose 5-phosphate <=> D-Ribulose 1,5-bisphosphate. Reaction R01523.

Heme biosynthesis, plants and bacteria, glutamate => heme (module M00121, partly present)
1) L-Glutamate <=> L-Glutamyl-tRNA(Glu). tRNA(Glu) + L-Glutamate + ATP <=> L-Glutamyl-tRNA(Glu) + Diphosphate + AMP (R05578, EC 6.1.1.17). Catalysed by glutamyl-tRNA synthetase: gltX (RZS32_011740), gltX (RZS32_017755).
2) L-Glutamyl-tRNA(Glu) <=> (S)-4-Amino-5-oxopentanoate. Reaction R04109.
3) (S)-4-Amino-5-oxopentanoate <=> 5-Aminolevulinate. Reaction R02272.
4) 5-Aminolevulinate <=> Porphobilinogen. 2 5-Aminolevulinate <=> Porphobilinogen + 2 H2O (R00036, EC 4.2.1.24). Catalysed by porphobilinogen synthase: hemB (RZS32_015730).
5) Porphobilinogen <=> Hydroxymethylbilane. 4 Porphobilinogen + H2O <=> Hydroxymethylbilane + 4 Ammonia (R00084, EC 2.5.1.61). Catalysed by hydroxymethylbilane synthase: hemC (RZS32_010395).
6) Hydroxymethylbilane <=> Uroporphyrinogen III. Reaction R03165.
7) Uroporphyrinogen III <=> Coproporphyrinogen III. Uroporphyrinogen III <=> Coproporphyrinogen III + 4 CO2 (R03197, EC 4.1.1.37). Catalysed by uroporphyrinogen decarboxylase: hemE (RZS32_010390).
8) Coproporphyrinogen III <=> Protoporphyrinogen IX. Coproporphyrinogen III + Oxygen <=> Protoporphyrinogen IX + 2 CO2 + 2 H2O (R03220, EC 1.3.3.3). Catalysed by coproporphyrinogen III oxidase: hemF (RZS32_005025). Alternatively: Coproporphyrinogen III + 2 S-Adenosyl-L-methionine <=> Protoporphyrinogen IX + 2 CO2 + 2 L-Methionine + 2 5'-Deoxyadenosine (R06895, EC 1.3.98.3). Catalysed by oxygen-independent coproporphyrinogen III oxidase: hemN (RZS32_009965).
9) Protoporphyrinogen IX <=> Protoporphyrin. Protoporphyrinogen IX + 3 Acceptor <=> Protoporphyrin + 3 Reduced acceptor (R12605, EC 1.3.99.-). Catalysed by protoporphyrinogen IX oxidase: hemJ (RZS32_007810).
10) Protoporphyrin <=> Heme. Protoporphyrin + Fe2+ <=> Heme + 2 H+ (R00310, EC 4.98.1.1). Catalysed by protoporphyrin/coproporphyrin ferrochelatase: hemH (RZS32_007975).

Cobalamin biosynthesis, cobyrinate a,c-diamide => cobalamin (module M00122, partly present)
1) Cob(II)yrinate a,c diamide <=> Adenosyl cobyrinate a,c diamide. 2 ATP + 2 Cob(II)yrinate a,c diamide + [Reduced NADPH---hemoprotein reductase] <=> 2 Triphosphate + 2 Adenosyl cobyrinate a,c diamide + [Oxidized NADPH---hemoprotein reductase] (R12184, EC 2.5.1.17). Catalysed by cob(I)alamin adenosyltransferase: cobO (RZS32_010285).
2) Adenosyl cobyrinate a,c diamide <=> Adenosyl cobyrinate hexaamide. Reaction R05225.
3) Adenosyl cobyrinate hexaamide <=> Adenosyl cobinamide. ATP + Adenosyl cobyrinate hexaamide + (R)-1-Aminopropan-2-ol <=> ADP + Orthophosphate + Adenosyl cobinamide (R07302, EC 6.3.1.10). Catalysed by adenosylcobinamide-phosphate synthase: cbiB (RZS32_010350).
4) Adenosyl cobinamide <=> Adenosyl cobinamide phosphate. Adenosyl cobinamide + ATP <=> Adenosyl cobinamide phosphate + ADP (R05221, EC 2.7.1.156). Catalysed by adenosylcobinamide kinase / adenosylcobinamide-phosphate guanylyltransferase: cobU (RZS32_009605). Alternatively: Adenosyl cobinamide + GTP <=> Adenosyl cobinamide phosphate + GDP (R06558, EC 2.7.1.156). Catalysed by adenosylcobinamide kinase / adenosylcobinamide-phosphate guanylyltransferase: cobU.
* Alternative to steps 3-4: Adenosyl cobyrinate hexaamide <=> Adenosyl cobinamide phosphate. Adenosyl cobyrinate hexaamide + D-1-Aminopropan-2-ol O-phosphate + ATP <=> Adenosyl cobinamide phosphate + ADP + Orthophosphate (R06529, EC 6.3.1.10). Catalysed by adenosylcobinamide-phosphate synthase: cbiB.
5) Adenosyl cobinamide phosphate <=> Adenosine-GDP-cobinamide. Adenosyl cobinamide phosphate + GTP <=> Adenosine-GDP-cobinamide + Diphosphate (R05222, EC 2.7.7.62). Catalysed by adenosylcobinamide kinase / adenosylcobinamide-phosphate guanylyltransferase: cobU.
6) New starting compound: Dimethylbenzimidazole <=> N1-(5-Phospho-alpha-D-ribosyl)-5,6-dimethylbenzimidazole. Nicotinate D-ribonucleotide + Dimethylbenzimidazole <=> Nicotinate + N1-(5-Phospho-alpha-D-ribosyl)-5,6-dimethylbenzimidazole + H+ (R04148, EC 2.4.2.21). Catalysed by nicotinate-nucleotide--dimethylbenzimidazole phosphoribosyltransferase: cobT (RZS32_003135).
7) N1-(5-Phospho-alpha-D-ribosyl)-5,6-dimethylbenzimidazole <=> alpha-Ribazole. Reaction R04594.
8) Adenosine-GDP-cobinamide + alpha-Ribazole <=> Cobamide coenzyme. Cobamide coenzyme + GMP <=> Adenosine-GDP-cobinamide + alpha-Ribazole (R05223, EC 2.7.8.26). Catalysed by adenosylcobinamide-GDP ribazoletransferase: cobS (RZS32_003140).

Pimeloyl-ACP biosynthesis, BioC-BioH pathway, malonyl-ACP => pimeloyl-ACP (module M00572, partly present)
1) Malonyl-[acyl-carrier protein] <=> Malonyl-[acp] methyl ester. Reaction R09543.
2) Malonyl-[acp] methyl ester <=> 3-Ketoglutaryl-[acp] methyl ester. Malonyl-[acp] methyl ester + Malonyl-[acyl-carrier protein] <=> 3-Ketoglutaryl-[acp] methyl ester + CO2 + Acyl-carrier protein (R10115, EC 2.3.1.179, 2.3.1.41). Catalysed by 3-oxoacyl-[acyl-carrier-protein] synthase I: fabB; 3-oxoacyl-[acyl-carrier-protein] synthase II: fabF.
3) 3-Ketoglutaryl-[acp] methyl ester <=> 3-Hydroxyglutaryl-[acp] methyl ester. 3-Ketoglutaryl-[acp] methyl ester + NADPH + H+ <=> 3-Hydroxyglutaryl-[acp] methyl ester + NADP+ (R10116, EC 1.1.1.100). Catalysed by 3-oxoacyl-[acyl-carrier protein] reductase: RZS32_004680.
4) 3-Hydroxyglutaryl-[acp] methyl ester <=> Enoylglutaryl-[acp] methyl ester. 3-Hydroxyglutaryl-[acp] methyl ester <=> Enoylglutaryl-[acp] methyl ester + H2O (R10117, EC 4.2.1.59). Catalysed by 3-hydroxyacyl-[acyl-carrier-protein] dehydratase: fabZ.
5) Enoylglutaryl-[acp] methyl ester <=> Glutaryl-[acp] methyl ester. Enoylglutaryl-[acp] methyl ester + NADPH + H+ <=> Glutaryl-[acp] methyl ester + NADP+ (R10118, EC 1.3.1.10). Catalysed by enoyl-[acyl-carrier protein] reductase I: fabI.
6) Glutaryl-[acp] methyl ester <=> 3-Ketopimeloyl-[acp] methyl ester. Glutaryl-[acp] methyl ester + Malonyl-[acyl-carrier protein] <=> 3-Ketopimeloyl-[acp] methyl ester + CO2 + Acyl-carrier protein (R10119, EC 2.3.1.179, 2.3.1.41). Catalysed by 3-oxoacyl-[acyl-carrier-protein] synthase I: fabB; 3-oxoacyl-[acyl-carrier-protein] synthase II: fabF.
7) 3-Ketopimeloyl-[acp] methyl ester <=> 3-Hydroxypimeloyl-[acp] methyl ester. 3-Ketopimeloyl-[acp] methyl ester + NADPH + H+ <=> 3-Hydroxypimeloyl-[acp] methyl ester + NADP+ (R10120, EC 1.1.1.100). Catalysed by 3-oxoacyl-[acyl-carrier protein] reductase: RZS32_004680.
8) 3-Hydroxypimeloyl-[acp] methyl ester <=> Enoylpimeloyl-[acp] methyl ester. 3-Hydroxypimeloyl-[acp] methyl ester <=> Enoylpimeloyl-[acp] methyl ester + H2O (R10121, EC 4.2.1.59). Catalysed by 3-hydroxyacyl-[acyl-carrier-protein] dehydratase: fabZ.
9) Enoylpimeloyl-[acp] methyl ester <=> Pimeloyl-[acyl-carrier protein] methyl ester. Enoylpimeloyl-[acp] methyl ester + NADPH + H+ <=> Pimeloyl-[acyl-carrier protein] methyl ester + NADP+ (R10122, EC 1.3.1.10). Catalysed by enoyl-[acyl-carrier protein] reductase I: fabI.
10) Pimeloyl-[acyl-carrier protein] methyl ester <=> Pimeloyl-[acyl-carrier protein]. Reaction R09725.

Histidine biosynthesis, PRPP => histidine (module M00026, partly present)
1) 5-Phospho-alpha-D-ribose 1-diphosphate <=> 1-(5-Phospho-D-ribosyl)-ATP. 1-(5-Phospho-D-ribosyl)-ATP + Diphosphate <=> ATP + 5-Phospho-alpha-D-ribose 1-diphosphate (R01071, EC 2.4.2.17). Catalysed by ATP phosphoribosyltransferase: hisG (RZS32_003885).
2) 1-(5-Phospho-D-ribosyl)-ATP <=> Phosphoribosyl-AMP. Reaction R04035.
3) Phosphoribosyl-AMP <=> 5-(5-Phospho-D-ribosylaminoformimino)-1-(5-phosphoribosyl)-imidazole-4-carboxamide. Phosphoribosyl-AMP + H2O <=> 5-(5-Phospho-D-ribosylaminoformimino)-1-(5-phosphoribosyl)-imidazole-4-carboxamide (R04037, EC 3.5.4.19). Catalysed by phosphoribosyl-AMP cyclohydrolase: hisI (RZS32_016410).
4) 5-(5-Phospho-D-ribosylaminoformimino)-1-(5-phosphoribosyl)-imidazole-4-carboxamide <=> N-(5'-Phospho-D-1'-ribulosylformimino)-5-amino-1-(5''-phospho-D-ribosyl)-4-imidazolecarboxamide. Reaction R04640.
5) N-(5'-Phospho-D-1'-ribulosylformimino)-5-amino-1-(5''-phospho-D-ribosyl)-4-imidazolecarboxamide <=> D-erythro-1-(Imidazol-4-yl)glycerol 3-phosphate. N-(5'-Phospho-D-1'-ribulosylformimino)-5-amino-1-(5''-phospho-D-ribosyl)-4-imidazolecarboxamide + L-Glutamine <=> D-erythro-1-(Imidazol-4-yl)glycerol 3-phosphate + 1-(5'-Phosphoribosyl)-5-amino-4-imidazolecarboxamide + L-Glutamate (R04558, EC 4.3.2.10). Catalysed by imidazole glycerol-phosphate synthase subunit HisF: hisF (RZS32_002980); imidazole glycerol-phosphate synthase subunit HisH: hisH (RZS32_002960).
6) D-erythro-1-(Imidazol-4-yl)glycerol 3-phosphate <=> 3-(Imidazol-4-yl)-2-oxopropyl phosphate. D-erythro-1-(Imidazol-4-yl)glycerol 3-phosphate <=> 3-(Imidazol-4-yl)-2-oxopropyl phosphate + H2O (R03457, EC 4.2.1.19). Catalysed by imidazoleglycerol-phosphate dehydratase: hisB (RZS32_002955).
7) 3-(Imidazol-4-yl)-2-oxopropyl phosphate <=> L-Histidinol phosphate. Reaction R03243.
8) L-Histidinol phosphate <=> L-Histidinol. Reaction R03013.
9) L-Histidinol <=> L-Histidinal. L-Histidinol + NAD+ <=> L-Histidinal + NADH + H+ (R03012, EC 1.1.1.23). Catalysed by histidinol dehydrogenase: hisD (RZS32_004580).
10) L-Histidinal <=> L-Histidine. L-Histidinal + H2O + NAD+ <=> L-Histidine + NADH + H+ (R01163, EC 1.1.1.23). Catalysed by histidinol dehydrogenase: hisD.

C5 isoprenoid biosynthesis, non-mevalonate pathway (module M00096, partly present)
1) D-Glyceraldehyde 3-phosphate + Pyruvate <=> 1-Deoxy-D-xylulose 5-phosphate. Pyruvate + D-Glyceraldehyde 3-phosphate <=> 1-Deoxy-D-xylulose 5-phosphate + CO2 (R05636, EC 2.2.1.7). Catalysed by 1-deoxy-D-xylulose-5-phosphate synthase: dxs (RZS32_013290), dxs (RZS32_016205).
2) 1-Deoxy-D-xylulose 5-phosphate <=> 2-C-Methyl-D-erythritol 4-phosphate. 2-C-Methyl-D-erythritol 4-phosphate + NADP+ <=> 1-Deoxy-D-xylulose 5-phosphate + NADPH + H+ (R05688, EC 1.1.1.267). Catalysed by 1-deoxy-D-xylulose-5-phosphate reductoisomerase: dxr (RZS32_016495).
3) 2-C-Methyl-D-erythritol 4-phosphate <=> 4-(Cytidine 5'-diphospho)-2-C-methyl-D-erythritol. 2-C-Methyl-D-erythritol 4-phosphate + CTP <=> 4-(Cytidine 5'-diphospho)-2-C-methyl-D-erythritol + Diphosphate (R05633, EC 2.7.7.60). Catalysed by 2-C-methyl-D-erythritol 4-phosphate cytidylyltransferase / 2-C-methyl-D-erythritol 2,4-cyclodiphosphate synthase: RZS32_015920.
4) 4-(Cytidine 5'-diphospho)-2-C-methyl-D-erythritol <=> 2-Phospho-4-(cytidine 5'-diphospho)-2-C-methyl-D-erythritol. Reaction R05634.
5) 2-Phospho-4-(cytidine 5'-diphospho)-2-C-methyl-D-erythritol <=> 2-C-Methyl-D-erythritol 2,4-cyclodiphosphate. 2-Phospho-4-(cytidine 5'-diphospho)-2-C-methyl-D-erythritol <=> 2-C-Methyl-D-erythritol 2,4-cyclodiphosphate + CMP (R05637, EC 4.6.1.12). Catalysed by 2-C-methyl-D-erythritol 4-phosphate cytidylyltransferase / 2-C-methyl-D-erythritol 2,4-cyclodiphosphate synthase: RZS32_015920.
6) 2-C-Methyl-D-erythritol 2,4-cyclodiphosphate <=> 1-Hydroxy-2-methyl-2-butenyl 4-diphosphate. Reaction R08689 or R10859.
7) 1-Hydroxy-2-methyl-2-butenyl 4-diphosphate <=> Isopentenyl diphosphate. 1-Hydroxy-2-methyl-2-butenyl 4-diphosphate + 2 Reduced ferredoxin + 2 H+ <=> Isopentenyl diphosphate + 2 Oxidized ferredoxin + H2O (R05884, EC 1.17.7.4). Catalysed by 4-hydroxy-3-methylbut-2-en-1-yl diphosphate reductase: ispH (RZS32_004210).
8) Isopentenyl diphosphate <=> Dimethylallyl diphosphate (R01123, EC 5.3.3.2). Catalysed by isopentenyl-diphosphate Delta-isomerase: idi (RZS32_013400).

KDO2-lipid A biosynthesis, Raetz pathway, LpxL-LpxM type (module M00060, partly present)
1) UDP-N-acetyl-alpha-D-glucosamine <=> UDP-3-O-(3-hydroxytetradecanoyl)-N-acetylglucosamine. (3R)-3-Hydroxytetradecanoyl-[acyl-carrier protein] + UDP-N-acetyl-alpha-D-glucosamine <=> Acyl-carrier protein + UDP-3-O-(3-hydroxytetradecanoyl)-N-acetylglucosamine (R04567, EC 2.3.1.129). Catalysed by UDP-N-acetylglucosamine acyltransferase: lpxA (RZS32_016465).
2) UDP-3-O-(3-hydroxytetradecanoyl)-N-acetylglucosamine <=> UDP-3-O-(3-hydroxytetradecanoyl)-D-glucosamine. UDP-3-O-(3-hydroxytetradecanoyl)-N-acetylglucosamine + H2O <=> UDP-3-O-(3-hydroxytetradecanoyl)-D-glucosamine + Acetate (R04587, EC 3.5.1.108). Catalysed by UDP-3-O-[3-hydroxymyristoyl] N-acetylglucosamine deacetylase: lpxC (RZS32_014780).
3) UDP-3-O-(3-hydroxytetradecanoyl)-D-glucosamine <=> UDP-2,3-bis(3-hydroxytetradecanoyl)glucosamine. UDP-3-O-(3-hydroxytetradecanoyl)-D-glucosamine + (3R)-3-Hydroxytetradecanoyl-[acyl-carrier protein] <=> UDP-2,3-bis(3-hydroxytetradecanoyl)glucosamine + Acyl-carrier protein (R04550, EC 2.3.1.191). Catalysed by UDP-3-O-[3-hydroxymyristoyl] glucosamine N-acyltransferase: lpxD (RZS32_016280).
4) UDP-2,3-bis(3-hydroxytetradecanoyl)glucosamine <=> Lipid X. UDP-2,3-bis(3-hydroxytetradecanoyl)glucosamine + H2O <=> UMP + Lipid X (R04549, EC 3.6.1.54). Catalysed by UDP-2,3-diacylglucosamine hydrolase: lpxI (RZS32_016460).
5) UDP-2,3-bis(3-hydroxytetradecanoyl)glucosamine + Lipid X <=> Lipid A disaccharide. Reaction R04606.
6) Lipid A disaccharide <=> 2,3,2'3'-Tetrakis(3-hydroxytetradecanoyl)-D-glucosaminyl-1,6-beta-D-glucosamine 1,4'-bisphosphate. ATP + Lipid A disaccharide <=> ADP + 2,3,2'3'-Tetrakis(3-hydroxytetradecanoyl)-D-glucosaminyl-1,6-beta-D-glucosamine 1,4'-bisphosphate (R04657, EC 2.7.1.130). Catalysed by tetraacyldisaccharide 4'-kinase: lpxK (RZS32_010210).
7) 2,3,2'3'-Tetrakis(3-hydroxytetradecanoyl)-D-glucosaminyl-1,6-beta-D-glucosamine 1,4'-bisphosphate <=> 3-Deoxy-D-manno-octulosonyl-lipid IV(A). Reaction R04658.
8) 3-Deoxy-D-manno-octulosonyl-lipid IV(A) <=> KDO2-lipid IVA. Reaction R05074.
9) KDO2-lipid IVA <=> Lauroyl-KDO2-lipid IV(A). Reaction R05146.
10) Lauroyl-KDO2-lipid IV(A) <=> KDO2-lipid A. Reaction R05075.

Siroheme biosynthesis, glutamyl-tRNA => siroheme (module M00846, partly present)
1) L-Glutamyl-tRNA(Glu) <=> (S)-4-Amino-5-oxopentanoate. Reaction R04109.
2) (S)-4-Amino-5-oxopentanoate <=> 5-Aminolevulinate. Reaction R02272.
3) 5-Aminolevulinate <=> Porphobilinogen. Reaction R00036 (hemB), as in step 4 of module M00121.
4) Porphobilinogen <=> Hydroxymethylbilane. Reaction R00084 (hemC), as in step 5 of module M00121.
5) Hydroxymethylbilane <=> Uroporphyrinogen III. Reaction R03165.
6) Uroporphyrinogen III <=> Precorrin 2. 2 S-Adenosyl-L-methionine + Uroporphyrinogen III <=> 2 S-Adenosyl-L-homocysteine + Precorrin 2 (R03194, EC 2.1.1.107). Catalysed by uroporphyrin-III C-methyltransferase / precorrin-2 dehydrogenase / sirohydrochlorin ferrochelatase: cysG (RZS32_018225); uroporphyrin-III C-methyltransferase: cobA (RZS32_018355).
7) Precorrin 2 <=> Sirohydrochlorin. Precorrin 2 + NAD+ <=> Sirohydrochlorin + NADH + H+ (R03947, EC 1.3.1.76). Catalysed by uroporphyrin-III C-methyltransferase / precorrin-2 dehydrogenase / sirohydrochlorin ferrochelatase: cysG.
8) Sirohydrochlorin <=> Siroheme. Siroheme + 2 H+ <=> Fe2+ + Sirohydrochlorin (R02864, EC 4.99.1.4). Catalysed by uroporphyrin-III C-methyltransferase / precorrin-2 dehydrogenase / sirohydrochlorin ferrochelatase: cysG.

Arginine biosynthesis, glutamate => acetylcitrulline => arginine (module M00845, partly present)
1) L-Glutamate <=> N-Acetyl-L-glutamate. Reaction R00259.
2) N-Acetyl-L-glutamate <=> N-Acetyl-L-glutamate 5-phosphate. Reaction R02649 (argB), as in step 2 of module M00028.
3) N-Acetyl-L-glutamate 5-phosphate <=> N-Acetyl-L-glutamate 5-semialdehyde. Reaction R03443 (argC), as in step 3 of module M00028.
4) N-Acetyl-L-glutamate 5-semialdehyde <=> N-Acetylornithine. Reaction R02283 (RZS32_004160), as in step 4 of module M00028.
5) N-Acetylornithine + Carbamoyl phosphate <=> N-Acetyl-L-citrulline. Reaction R07245.
6) N-Acetyl-L-citrulline <=> L-Citrulline. N-Acetyl-L-citrulline + H2O <=> Acetate + L-Citrulline (R09107, EC 3.5.1.16). Catalysed by acetylornithine deacetylase: argE.
7) L-Citrulline + L-Aspartate <=> N-(L-Arginino)succinate. Reaction R01954.
8) N-(L-Arginino)succinate <=> L-Arginine + Fumarate. N-(L-Arginino)succinate <=> Fumarate + L-Arginine (R01086, EC 4.3.2.1). Catalysed by argininosuccinate lyase: argH (RZS32_006720).

Pyrimidine deoxyribonucleotide biosynthesis, UDP => dTTP (module M00938, partly present)
1) UDP <=> dUDP. Reaction R02018.
2) dUDP <=> dUTP. ATP + dUDP <=> ADP + dUTP (R02331, EC 2.7.4.6). Catalysed by nucleoside-diphosphate kinase: ndk.
3) dUTP <=> dUMP. dUTP + H2O <=> dUMP + Diphosphate (R02100, EC 3.6.1.23). Catalysed by dUTP diphosphatase: dut (RZS32_009625).
4) dUMP <=> dTMP. dUMP + 5,10-Methylenetetrahydrofolate <=> Dihydrofolate + dTMP (R02101, EC 2.1.1.45). Catalysed by thymidylate synthase: RZS32_014320.
5) dTMP <=> dTDP. ATP + dTMP <=> ADP + dTDP (R02094, EC 2.7.4.9). Catalysed by dTMP kinase: tmk (RZS32_013730).
6) dTDP <=> dTTP. ATP + dTDP <=> ADP + dTTP (R02093, EC 2.7.4.6). Catalysed by nucleoside-diphosphate kinase: ndk.

UDP-MurNAc biosynthesis, Fru-6P => UDP-MurNAc (module M00995, partly present)
1) D-Fructose 6-phosphate <=> D-Glucosamine 6-phosphate. L-Glutamine + D-Fructose 6-phosphate <=> L-Glutamate + D-Glucosamine 6-phosphate (R00768, EC 2.6.1.16). Catalysed by glutamine---fructose-6-phosphate transaminase (isomerizing): glmS (RZS32_014900).
2) D-Glucosamine 6-phosphate <=> alpha-D-Glucosamine 1-phosphate. Reaction R02060.
3) alpha-D-Glucosamine 1-phosphate <=> N-Acetyl-alpha-D-glucosamine 1-phosphate. Acetyl-CoA + alpha-D-Glucosamine 1-phosphate <=> CoA + N-Acetyl-alpha-D-glucosamine 1-phosphate (R05332, EC 2.3.1.157). Catalysed by bifunctional UDP-N-acetylglucosamine pyrophosphorylase / glucosamine-1-phosphate N-acetyltransferase: glmU (RZS32_014905).
4) N-Acetyl-alpha-D-glucosamine 1-phosphate <=> UDP-N-acetyl-alpha-D-glucosamine. UTP + N-Acetyl-alpha-D-glucosamine 1-phosphate <=> Diphosphate + UDP-N-acetyl-alpha-D-glucosamine (R00416, EC 2.7.7.23). Catalysed by bifunctional UDP-N-acetylglucosamine pyrophosphorylase / glucosamine-1-phosphate N-acetyltransferase: glmU.
5) UDP-N-acetyl-alpha-D-glucosamine <=> UDP-N-acetyl-3-(1-carboxyvinyl)-D-glucosamine. Reaction R00660.
6) UDP-N-acetyl-3-(1-carboxyvinyl)-D-glucosamine <=> UDP-N-acetylmuramate. UDP-N-acetylmuramate + NAD+ <=> UDP-N-acetyl-3-(1-carboxyvinyl)-D-glucosamine + NADH + H+ (R03191, EC 1.3.1.98). Catalysed by UDP-N-acetylmuramate dehydrogenase: murB (RZS32_014755). Alternatively: UDP-N-acetylmuramate + NADP+ <=> UDP-N-acetyl-3-(1-carboxyvinyl)-D-glucosamine + NADPH + H+ (R03192, EC 1.3.1.98). Catalysed by UDP-N-acetylmuramate dehydrogenase: murB.

Deoxyribonucleotide biosynthesis, ADP/GDP/CDP/UDP => dATP/dGTP/dCTP/dUTP (module M00053, partly present)
1) ADP <=> dADP. Reaction R02017.
2) dADP <=> dATP. ATP + dADP <=> ADP + dATP (R01137, EC 2.7.4.6). Catalysed by nucleoside-diphosphate kinase: ndk.
3) New starting compound: GDP <=> dGDP. Reaction R02019.
4) dGDP <=> dGTP. ATP + dGDP <=> ADP + dGTP (R01857, EC 2.7.4.6). Catalysed by nucleoside-diphosphate kinase: ndk.
5) New starting compound: CDP <=> dCDP. Reaction R02024.
6) dCDP <=> dCTP. ATP + dCDP <=> ADP + dCTP (R02326, EC 2.7.4.6). Catalysed by nucleoside-diphosphate kinase: ndk.
7) New starting compound: UDP <=> dUDP. Reaction R02018.
8) dUDP <=> dUTP. Reaction R02331 (ndk), as in step 2 of module M00938.

Adenine ribonucleotide degradation, AMP => Urate (module M00958, partly present)
1) AMP <=> IMP. Reaction R00181.
2) IMP <=> Inosine. IMP + H2O <=> Inosine + Orthophosphate (R01126, EC 3.1.3.5). Catalysed by 5'/3'-nucleotidase: surE (RZS32_015245).
3) From the substrate of step 1: AMP <=> Adenosine. AMP + H2O <=> Adenosine + Orthophosphate (R00183, EC 3.1.3.5). Catalysed by 5'/3'-nucleotidase: surE.
4) Adenosine <=> Inosine. Adenosine + H2O <=> Inosine + Ammonia (R01560, EC 3.5.4.4). Catalysed by purine-nucleoside/S-methyl-5'-thioadenosine phosphorylase / adenosine deaminase: pgeF (RZS32_002550).
5) Inosine <=> Hypoxanthine. Inosine + Orthophosphate <=> Hypoxanthine + alpha-D-Ribose 1-phosphate (R01863, EC 2.4.2.1). Catalysed by purine-nucleoside/S-methyl-5'-thioadenosine phosphorylase / adenosine deaminase: pgeF.
6) Hypoxanthine <=> Xanthine. Reaction R01768 or R01769.
7) Xanthine <=> Urate. Reaction R02103 or R02107.

Urea cycle (module M00029, partly present)
1) Ammonia <=> Carbamoyl phosphate. Reaction R00149.
2) Carbamoyl phosphate + L-Ornithine <=> L-Citrulline. Carbamoyl phosphate + L-Ornithine <=> Orthophosphate + L-Citrulline (R01398, EC 2.1.3.3). Catalysed by ornithine carbamoyltransferase: argF (RZS32_004155).
3) L-Citrulline + L-Aspartate <=> N-(L-Arginino)succinate. Reaction R01954.
4) N-(L-Arginino)succinate <=> L-Arginine + Fumarate. Reaction R01086 (argH), as in step 8 of module M00845.
5) L-Arginine <=> L-Ornithine + Urea. L-Arginine + H2O <=> L-Ornithine + Urea (R00551, EC 3.5.3.1). Catalysed by arginase: rocF (RZS32_017520).

Guanine ribonucleotide biosynthesis, IMP => GDP,GTP (module M00050, partly present)
1) IMP <=> Xanthosine 5'-phosphate. IMP + NAD+ + H2O <=> Xanthosine 5'-phosphate + NADH + H+ (R01130, EC 1.1.1.205). Catalysed by IMP dehydrogenase: guaB (RZS32_016605).
2) Xanthosine 5'-phosphate <=> GMP. Reaction R01230 or R01231.
3) GMP <=> GDP. ATP + GMP <=> ADP + GDP (R00332, EC 2.7.4.8). Catalysed by guanylate kinase: gmk (RZS32_016155).
4) GDP <=> GTP. ATP + GDP <=> ADP + GTP (R00330, EC 2.7.4.6). Catalysed by nucleoside-diphosphate kinase: ndk.

Pyrimidine ribonucleotide biosynthesis, UMP => UDP/UTP,CDP/CTP (module M00052, partly present)
1) UMP <=> UDP. ATP + UMP <=> ADP + UDP (R00158, EC 2.7.4.22). Catalysed by uridylate kinase: pyrH (RZS32_016515).
2) UDP <=> UTP. ATP + UDP <=> ADP + UTP (R00156, EC 2.7.4.6). Catalysed by nucleoside-diphosphate kinase: ndk.
3) UTP <=> CTP. Reaction R00571 or R00573.
4) CTP <=> CDP. ATP + CDP <=> ADP + CTP (R00570, EC 2.7.4.6). Catalysed by nucleoside-diphosphate kinase: ndk.

Histidine degradation, histidine => N-formiminoglutamate => glutamate (module M00045, partly present)
1) L-Histidine <=> Urocanate. Reaction R01168.
2) Urocanate <=> 4-Imidazolone-5-propanoate. 4-Imidazolone-5-propanoate <=> Urocanate + H2O (R02914, EC 4.2.1.49). Catalysed by urocanate hydratase: hutU (RZS32_006495).
3) 4-Imidazolone-5-propanoate <=> N-Formimino-L-glutamate. 4-Imidazolone-5-propanoate + H2O <=> N-Formimino-L-glutamate (R02288, EC 3.5.2.7). Catalysed by imidazolonepropionase: hutI (RZS32_006485).
4) N-Formimino-L-glutamate <=> N-Formyl-L-glutamate. N-Formimino-L-glutamate + H2O <=> N-Formyl-L-glutamate + Ammonia (R02286, EC 3.5.3.13). Catalysed by formimidoylglutamate deiminase: RZS32_006480.
5) N-Formyl-L-glutamate <=> L-Glutamate. Reaction R00525.

Pantothenate biosynthesis, valine/L-aspartate => pantothenate (module M00119, partly present)
1) L-Valine <=> 3-Methyl-2-oxobutanoic acid. Reaction R01214 (RZS32_009520), as in step 5 of module M00019.
2) 3-Methyl-2-oxobutanoic acid <=> 2-Dehydropantoate. 5,10-Methylenetetrahydrofolate + 3-Methyl-2-oxobutanoic acid + H2O <=> Tetrahydrofolate + 2-Dehydropantoate (R01226, EC 2.1.2.11). Catalysed by 3-methyl-2-oxobutanoate hydroxymethyltransferase: panB (RZS32_004700).
3) 2-Dehydropantoate <=> (R)-Pantoate. Reaction R02472.
4) New starting compound: L-Aspartate <=> beta-Alanine. Reaction R00489.
5) (R)-Pantoate + beta-Alanine <=> Pantothenate. ATP + (R)-Pantoate + beta-Alanine <=> AMP + Diphosphate + Pantothenate (R02473, EC 6.3.2.1). Catalysed by pantoate--beta-alanine ligase: panC (RZS32_004705).

Isoleucine biosynthesis, pyruvate => 2-oxobutanoate (module M00535, partly present)
1) Pyruvate <=> (R)-2-Methylmalate. Reaction R07399.
2) (R)-2-Methylmalate <=> 2-Methylmaleate. (R)-2-Methylmalate <=> 2-Methylmaleate + H2O (R03896, EC 4.2.1.35). Catalysed by 3-isopropylmalate/(R)-2-methylmalate dehydratase large subunit: leuC; 3-isopropylmalate/(R)-2-methylmalate dehydratase small subunit: leuD.
